One subsystem of AGORA2 Escherichia coli KTE171, a genome-scale metabolic model of Escherichia coli KTE171, version 2.01: 582 reactions and 109 genes.

reaction | equation | compartment | EC | gene rule | PMID
Demand for ATP, Cytosolic | ATP + H2O -> ADP + H+ + phosphate | cytosol | - | - | -
DNA replication | -> DNA replication | cytosol | - | unknown gene and (WP_001281242.1 or A31Q_RS08340) and A31Q_RS14510 and unknown gene and (WP_000059111.1 or A31Q_RS01345) and A31Q_RS00830 and unknown genes and A31Q_RS13480 and A31Q_RS04640 and A31Q_RS17740 and (A31Q_RS04470 or WP_000918827.1) and A31Q_RS04690 and A31Q_RS01350 and A31Q_RS21640 and A31Q_RS00255 and unknown gene and A31Q_RS17045 and A31Q_RS07515 and A31Q_RS19270 and (A31Q_RS01360 or WP_000072067.1) and unknown gene | -
Protein biosynthesis | -> Protein biosynthesis | cytosol | - | A31Q_RS20695 and A31Q_RS22025 and (WP_000004473.1 or A31Q_RS03420) and A31Q_RS08940 and A31Q_RS07030 and A31Q_RS22015 and A31Q_RS20935 and A31Q_RS06565 and A31Q_RS03385 and unknown gene and A31Q_RS11400 and A31Q_RS03665 and unknown gene and A31Q_RS20045 and A31Q_RS06235 and A31Q_RS02080 and unknown gene and A31Q_RS03145 and A31Q_RS10260 and A31Q_RS01340 and A31Q_RS11015 and (A31Q_RS18535 or A31Q_RS00250) and A31Q_RS17035 and A31Q_RS17470 and A31Q_RS15525 and A31Q_RS03260 and A31Q_RS03270 and A31Q_RS11000 and A31Q_RS03330 and A31Q_RS20950 and A31Q_RS02085 and A31Q_RS05270 and A31Q_RS03295 and A31Q_RS03275 and A31Q_RS03370 and A31Q_RS11005 and A31Q_RS03335 and A31Q_RS03375 and unknown gene and A31Q_RS03340 and A31Q_RS03150 and A31Q_RS19345 and A31Q_RS03365 and A31Q_RS03315 and A31Q_RS03310 and A31Q_RS03285 and A31Q_RS07560 and A31Q_RS03890 and A31Q_RS03305 and A31Q_RS04475 and A31Q_RS03670 and (A31Q_RS18540 or A31Q_RS03360) and A31Q_RS03255 and A31Q_RS11010 and A31Q_RS03265 and A31Q_RS03280 and A31Q_RS03885 and A31Q_RS01680 and A31Q_RS11020 and A31Q_RS20035 and A31Q_RS03290 and A31Q_RS03325 and A31Q_RS02935 and A31Q_RS03345 and A31Q_RS03350 and A31Q_RS03320 and A31Q_RS22020 and A31Q_RS06550 and A31Q_RS19250 and A31Q_RS14560 and A31Q_RS03250 and A31Q_RS20940 and A31Q_RS03300 and A31Q_RS03990 and A31Q_RS01675 and A31Q_RS15715 and A31Q_RS10210 | -
RNA transcription | -> RNA transcription | cytosol | - | unknown genes and A31Q_RS22005 and A31Q_RS06755 and unknown gene and A31Q_RS22010 and (A31Q_RS04465 or WP_000437375.1) and (WP_000239730.1 or A31Q_RS01335) and (WP_001031057.1 or A31Q_RS03970) and A31Q_RS04520 and A31Q_RS07850 and A31Q_RS03380 and A31Q_RS06560 | -
Boundary reactions, cytosol, leaves the system: 4-Hydroxy-benzyl alcohol; 5-deoxyribose; 5-Methylthio-D-ribose; S-Adenosyl-4-methylthio-2-oxobutanoate; glycolaldehyde; Hydroquinone; Sodium; Biotin; 5-Deoxyadenosine; glycine betaine; KDO(2)-lipid IV(A) with laurate; [ThiS protein].
Boundary reactions, cytosol, both ways: 4,5-dihydroxy-2,3-pentanedione; Produced biomass; 5,6-Dimethylbenzimidazole; Sulfur; Thiocarboxy-[ThiS protein].
Boundary reactions, extracellular space, both ways: 1,5-Diaminopentane; 1-hydroxy S-ibuprofen; 1-hydroxy S-ibuprofen-glucuronide; 1-OH-midazolam-glucuronide; 1-OH-midazolam; 2-Dehydro-3-deoxy-D-gluconate; 2-Demethylmenaquinone 8; 2-hydroxy-atorvastatin-acid / ortho-hydroxy-atorvastatin acid; 2-hydroxy-atorvastatin-acyl-glucuronide; 2-hydroxy-atorvastatin-lactone / ortho-hydroxy-atorvastatin lactone; 2-hydroxy-atorvastatin-lactone-glucuronide; 2-hydroxy-S-ibuprofen; 2-hydroxy S-ibuprofen-glucuronide; 2-Oxobutanoate; 2-Hydroxycarbamazepine; 2-Hydroxy Carbamazepine Glucuronide; 2-Hydroxymetronidazole; 2-Hydroxymetronidazole Glucuronide; L-dopa; 3-hydroxy S-ibuprofen; 3-hydroxy S-ibuprofen-glucuronide; 3-methoxy-acetaminophen; 3-Hydroxycarbamazepine; 3-Hydroxy Carbamazepine Glucuronide; 3-Hydroxydesloratadine; 3-Hydroxydesloratadine Glucuronide; 3-Hydroxy N-Desethylamiodarone (3-Hydroxy_MDEA) (M8); 3-Hydroxy N-Desethylamiodarone Glucuronide (3-Hydroxy_MDEA_Glc) (M15); 3-Hydroxymorphinan; 3-Hydroxymorphinan O-Glucuronide; 4-Aminobutanoate; 4-Aminobenzoate; 4-Dehydroxytempol; 4-Dehydroxytempol 1-O-Glucuronide; 4-OH-midazolam-glucuronide; (4-hydroxyphenyl)acetaldehyde; 4-Hydroxydiclofenac; 4-Hydroxydiclofenac Glucuronide; 4-Hydroxybenzyl Ketoprofen; 4-Hydroxybenzyl Ketoprofen Glucuronide; 4-Hydroxy Levamisole (M1); 4-Hydroxy Levamisole Glucuronide; 4-Hydroxymethamphetamine; 4-Hydroxymethamphetamine Glucuronide; 4-Hydroxypropanolol; 4-Hydroxypropranolol Glucuronide; 4-Hydroxytriazolam; 4-Hydroxy Triazolam Glucuronide; 4-Hydroxyvoriconazole; 4-Hydroxyvoriconazole Glucuronide; 4-OH-midazolam; 5-Aminosalicylic Acid (Mesalamine); 5-Fluorouracil; 5-Methyltetrahydrofolate; 5-Hydroxy-Sulfapyridine; 5-Hydroxy-Sulfapyridine-O-Glucuronide; 5-hydroxy-fluvastatin; 5-hydroxy-fluvastatin-glucuronide; 6-beta-OH-gliclazide; 6-beta-OH-gliclazide-glucuronide; 6-hydroxy-fluvastatin; 6-hydroxy-fluvastatin-glucuronide; 7-Aminoclonazepam; 7-beta-OH-gliclazide; 7-beta-OH-gliclazide-glucuronide; 7-Dehydrochenodeoxycholate; 3alpha,12alpha-Dihydroxy-7-oxo-5beta-cholanate; 7-hydroxy-Efavirenz; 7-hydroxy-Efavirenz Glucuronide; 8,14-Dihydroxyefavirenz; 8,14-Dihydroxyefavirenz Glucuronide; 8-hydroxy-Efavirenz; 8-hydroxy-Efavirenz Glucuronide; chenodeoxycholate; L-cysteate(1-); N-Hydroxylated Phenacetin; N-Hydroxylated Phenacetin Glucuronide; R-6-Hydroxywarfarin; R-6-Hydroxywarfarin Glucuronate; R-7-Hydroxywarfarin; R-7-Hydroxy Warfarin Glucuronate; R-8-Hydroxywarfarin; R-8-Hydroxywarfarin Glucuronate; S-4-Hydroxywarfarin; S-4-Hydroxywarfarin Glucuronate; S-6-Hydroxywarfarin; S-6-Hydroxywarfarin Glucuronate; Acetate; N-Acetyl-5-Aminosalicylic Acid; Acetyl 4-Aminobenzoylglycine; Acetyl 4-Aminobenzoylglycine Glucuronide; Acetoacetate; Acetaldehyde; N-acetyl-D-glucosamine; N-Acetylisoniazid; acetaminophen/ paracetamol; Acetaminophen Glucuronide; Acetaminophen glucuronide; Adenosine; Adenosylcobalamin; 2-Oxoglutarate; D-alanine; L-alanine; L-alanyl-L-aspartate; L-alanyl-L-glutamine; L-alanyl-L-glutamate; L-alanylglycine; L-alanyl-L-histidine; L-alanyl-L-leucine; L-alanyl-L-threonine; Allantoin; 4-Hydroxyalprazolam; 4-Hydroxyalprazolam Glucuronide; Alpha-Hydroxyalprazolam; Alpha-Hydroxyalprazolam Glucuronide; Desmethylalfentanil (AM14); Desmethylalfentanil Glucuronide (AM14 Glucuronide); AM1c (cyclosporine); AM1c-glucuronide (cyclosporine); N-(4-Hydroxyphenyl)Propanamide (AM5); N-(4-Hydroxyphenyl)Propanamide Glucuronide (AM5 Glucuronide); Desmethylnoralfentanil (AM6); Desmethylnoralfentanil Glucuronide (AM6 Glucuronide); Amiodarone; Carboxylamiodarone (M12); Carboxylamiodarone Glucuronide (M19); Amiodarone Glucuronide (M16); 4-Aminobenzoylglycine; 4-Aminobenzoylglycine Glucuronide; Oxidation Product Of M3 M6; Amantadine M6 Glucuronide; 7-Amino Nitrozepam; L-arabinose; Arbutin; L-arginine; L-asparagine; arsenite; arsenate; L-aspartate; atorvastatin-acid; atorvastatin-acyl-glucuronide / G2; atorvastatin-ether-glucuronide -G1; atorvastatin-lactone; atorvastatin-lactone-ether-glucuronide / G3; (Bis-(P-Hydroxyphenyl)-Pyridyl-2-Methane; Bis-(P-Hydroxy-Phenyl)-Pyridyl-2-Methane Glucuronide; BILR 355; BILR M10; BILR M12; BILR M14.
Boundary reactions, extracellular space, both ways: BILR M15; BILR M16; BILR M7; Bosentan; Bosentan Glucuronide; Biotin; Butyrate; butanesulfonate; benzoate; Benzoic Acid Glucuronide; Benzamide; calcium(2+); S-carboxy ibuprofen; S-carboxy ibuprofen glucuronide; Cob(I)alamin; Cob(II)alamin; Carbamazepine; Carbamazepine Glucuronide; Cadmium; CD6168; CD6168 Glucuronide; L-cysteinylglycine; Chloramphenicol; Chloramphenicol 3-Glucuronide; Choline; Cholate; Citrate; Chloride; Celecoxib; Carboxycelecoxib; Carboxycelecoxib Glucuronide; Celecoxib Glucuronide; Clopidogrel Carboxylic Acid; Clopidogrel Acyl-Beta-D-Glucuronide; Carbon dioxide; Co2+; L-Carnitine; cerivastatin-M1; cerivastatin-M23; cytosine; crotonobetaine; Cu2+; cerivastatin-M1-glucuronide; cerivastatin-M23-glucuronide; Cyanate; Cytidine; Clonazepam; Deaminated Amiodarone (M5); Deaminated Amiodarone Glucuronide (M14); 2-deoxyadenosine; Diclofenac; Diclofenac Acyl Glucuronide; deoxycholic acid; Deoxycytidine; Di-N-Desethylamiodarone (DDEA); Di-N-Desethylamiodarone Glucuronide Conjugate (DDEA_Glc); Desmethylastemizole; Desmethylastemozole Glucuronide; Gemcitabine; 2,2-Difluorodeoxyuridine; glycochenodeoxycholate; Deoxyguanosine; 2,3-dihydroxicinnamic acid; 3-(2,3-Dihydroxyphenyl)propanoate; Digoxin; Digoxin 16-Glucuronide; Deoxyinosine; Deleobuvir; Deleobuvir Glucuronide; Dimethylamine; Dimethyl sulfide; Dimethyl sulfoxide; 5-O-Desmethyl Donepezil; 6-O-Desmethyldonepezil; Donepezil Metabolite M11; Donepezil Metabolite M12; Donepezil Metabolite M13; Donepezil Metabolite M14; Donepezil Metabolite M9; Etravarine Dihydroxylated (M4, M5, M6); Etravarine Dihydroxylated Glucuronide; Dihydroxyvoriconazole; Dihydroxyvoriconazole Glucuronide; Dopamine; 2-deoxy-D-ribose; Deoxyuridine; Dextrorphan; Dextrorphan O-Glucuronide; Efavirenz; Efavirenz Glucuronide; Eltrombopag; Eltrombopag Glucuronide (M2); Eltrombopag M3 (Glucuronide Conjugate); Eltrombopag M4 (Glucuronide Conjugate); Estradiol c; 17beta-estradiol 3-glucosiduronic acid; Estriol c; 16-Glucuronide-estriol; Estrone cytosol; estrone 3-glucosiduronic acid; Ethanolamine; ethanesulfonate; Ethanol; Ezetimibe; Ezetimibe Glucuronide; formaldehyde; 5-Fluorocytosine; Fe2+; Fe3+; Ferrichrome; Folate; Formate; D-Fructose; D-Fructuronate; L-Fucose 1-phosphate; Fumarate; fluvastatin; fluvstatin-glucuronide; des-isopropyl-dihydro-fluvastatin-tetranor; des-isopropyl-dihydro-fluvastatin-tetranor-glucuronide; D-Glucose 6-phosphate; D-Galactose; D-Galactarate; D-Galactonate; galactitol; D-Galacturonate; D-Glucosamine; gamma-butyrobetaine; glycocholate; glucuronide-conjugate of 3-methoxy-acetaminophen; D-glucose; D-gluconate; D-glucarate(2-); D-glucuronate; L-glutamine; Galantamine; Galantamine Glucuronide; L-glutamate; Glycine; Glycyl-L-asparagine; Glycyl-L-aspartate; glycine betaine; Glycerol; Glycerol 3-phosphate; glycolate; Gly-Cys; Glycyl-L-glutamine; Glycyl-L-glutamate; Glycylleucine; Glycyl-L-methionine.
Boundary reactions, extracellular space, both ways: Glycylphenylalanine; Glycylproline; Glycyl-L-tyrosine; Gemfibrozil; Gemfibrozil 1-O-Beta-Glucuronide; Gemfibrozil M1 (4-Ring Hydroxylated Metabolite); Gemfibrozil M2 (Benzyl Alcohol Metabolite); Gemfibrozil M3 (Benzoic Acid Metabolite); M3 Glucuronide; M2 Glucuronide; M1 Glucuronide; Guanosine; glucuronide-thiomethyl-acetaminophen conjugate; proton; Hydrogen; Water; Hexadecanoate (n-C16:0); hexanesulfonate; Hg2+; L-histidine; Hesperetin; Hesperetin 3,7-Diglucuronide; Hesperetin 3-O-Glucuronide (Aglycone Of Hesperidin); Hesperetin 3-O-Sulfate; Hesperetin 3-O-Glucuronide 7-Sulfate; Hesperetin 7-O-Glucuronide (Aglycone Of Hesperidin); Hesperetin 7-O-Sulfate; Hesperetin 7-O-Glucuronide 3-Sulfate; Hypoxanthine; ibuprofen-S; ibuprofen acyl glucuronide; L-Idonate; L-isoleucine; Indomethacin; Indomethacin Glucuronide; indole-3-acetate; Indole; Inosine; Indinavir; Indanyl Glucuronide M1; Isethionic acid; Isoniazid; Isosorbide 5-Mononitrate; Isosorbide 5-Mononitrate 2-Beta-D-Glucuronide; potassium; Ketoprofen (2-(3-Benzoylphenyl)Propionic Acid); Ketoprofen Glucuronide; D-lactate; L-lactate; Lactulose; Lactose; L-leucine; Losartan-E3174/ losartan-M6; Losartan; Losartan-N1-glucuronide; Losartan-M4 (glucuronide derivative); Losartan-N2-glucuronide / Losartan-M7; L-lysine; L-malate; Maltose; Maltohexaose; maltotriose; D-Mannose; D-Mannose 6-phosphate; mannotriose (beta-1,4); Midazolam; Midazolam Glucuronide; Midazolam-Glucuronide; Melibiose; methanol; D-Methionine; L-methionine; L-methionyl-L-alanine; L-methionine-R-sulfoxide; L-Methionine Sulfoxide; magnesium; Misonidazole; Misonidazole Glucuronide; Mn2+; D-Mannitol; 3-(n-Morpholino)Propanesulfonic Acid; Menaquinone 7; Menaquinone 8; Morphine; Morphine 3-Glucuronide; Morphine 6-Glucuronide; methanesulfonate; Metronidazole; Metronidazole Beta-D-Glucuronide; Sodium; Nicotinate; Nicotinamide; Nitrosochloramphenicol; Ammonium; NMN; Nitrite; Nitrate; Nisoldipine (M5); Nisoldipine (M5) Glucuronide; Norverapamil; Norverapamil Glucuronide; Nitrazepam, Benzalin, Neozepam; O2; octadecanoate (n-C18:0); O-Desmethylepigalantamine; O-Desmethylepigalantamine Glucuronide; O-Desmethylgalantamine; O-Desmethylgalantamine Glucuronide; Etravarine Monohydroxylated (M1, M2, M3); Etravarine Monohydroxylated Glucuronide (M7); P-Hydroxyphenobarbital; Phenobarbital O-Glucuronide; Ornithine; oxalate(2-); phenylacetate; Lead; p-Cresol; L-phenylalanine; Protoheme; p-hydroxyphenylpropionic acid; 3-(3-Hydroxyphenyl)Propionate Glucuronide; Phenacetin Glucuronide; hydrogenphosphate; Pimelate; (R)-Pantothenate; Propionate; Diphosphate; Phenylpropanoate; L-proline; Probenecid; Probenecid Acyl Beta-D-Glucuronide; Prontosil; Prontosil Glucuronide; Propranolol; Propranolol Glucuronide; Paroxetine Mi; Paroxetine Mii; Paroxetine Mii Glucuronide; Paroxetine Mi Glucuronide; Putrescine; pitavastatin; pitavastatin-glucuronide; pravastatin; pravastatin glucuronide; Pyridoxamine; Pyridoxal; Pyridoxine; R406; Lactam N-Glucuronide Of R406; R529.
Boundary reactions, extracellular space, both ways: Glucuronide R529; R788 (Fostamatinib); Regorafenib; regorafenib-N-ß-glucuronide; Repaglinide; Repaglinide Acyl-Beta-D-Glucuronide; D-ribose; Riboflavin; L-Rhamnose; SKF 104557 (N-Despropyl Ropinirole); SKF 104557 Carbamyl Glucuronide; SKF 96990; SKF 96990 Glucuronide; Hydroxy Ropinirole; SKF 89124 Glucuronide; rosuvastatin; rosuvastatin-glucuronide; Salicin; Sb-611855 (Intermediate Of M3); Sb_Y (Intermediate Of M4); D-glucitol; SCH 488128; SCH 57871; SCH 57871 Glucuronide; selenate; selenite; D-serine; L-serine; Nw 1689 (N-Dealkylated Safinamide); Nw 1689 Acyl Glucuronide; Sulfathiazole; Sulfathiazole Glucuronide; Siroheme; simvastatin-acyl-glucuronide; 2-Sulfamoylacetylphenol; 2-Sulfamoylacetylphenol Glucuronide; simvastatin dihydroxy acid form; SN-38; SN38 glucuronide; sulfate; Spermidine; Sulfinpyrazone; Sulfinpyrazone Glucuronide; Sulfinpyrazone Sulfone; Sulfinpyrazone Sulfone Glucuronide; Sitagliptin; Sitagliptin M3 (Ether Glucuronide Conjugate Of A Hydroxylated Derivative); Sitagliptin M4 (N-Carbomyl Glucuronide Conjugate); Stachyose; Succinate; Sucrose; sulfoacetate; D-Tagaturonate; N-(2-Methyl-3-Chlorophenyl)-Anthranilic Acid; Taurine; taurocholate; taurochenodeoxycholate; Taurodeoxycholic acid; Troglitazone; Troglitazone Glucuronide; 5,6,7,8-Tetrahydrofolate; Thiamin; L-threonine; thiomethyl-sulphoxide-conjugate-acetaminophen; Thymidine; Tolfenamic Acid; Tolfenamic Acid 1A; Tolfenamic Acid 1B; Tolfenamic Acid 1X; Tolfenamic Acid 2; Tolfenamic Acid 2A; Tolfenamic Acid 3; Tolfenamic Acid 4; N-(2-Hydroxymethyl-3-Chlorophenyl)-Anthranilic Acid; N-(2-Hydroxymethyl-3-Chloro-4-Hydroxyphenyl)-Anthranilic Acid; N-(2-Formyl-3-Chlorophenyl) Anthranilic Acid; N-(2-Methyl-3- Chloro-4-Hydroxyphenyl)-Anthranilic Acid; Tolfenamic Acid M4A; N-(2-Methyl-3-Chloro-5-Hydroxyphenyl)-Anthranilic Acid; Tolfenamic Acid M5A; Tolfenamic Acid M5B; N-(2-Carboxy-3-Chlorophenyl)-Anthranilic Acid; N-(2-Methyl-3-Chloro-4-Metoxyphenyl)-Anthranilic Acid; Telmisartan; Telmisartan Glucuronide; trimethylamine; thiomethyl-conjugate-acetaminophen; Trimethylamine N-oxide; Tolcapone; Tolcapone N-Acetyl Amino Metabolite; Tolcapone N-Acetyl Amino Glucuronide; Tolcapone Amine Derivative; Tolcapone Amine Glucuronide; Tolcapone 3-Beta-D-Glucuronide; Tempol 1-O-Glucuronide And 4-O-Glucoside; Tempol 4-O-Glucoside; Tempol 4-O-Glucuronide; Tempol Hydroxylamine; Trehalose; L-tryptophan; thiomethyl-sulphoxide-acetaminophen-glucuronide; thiosulfate(2-); tetradecanoate (n-C14:0); L-tyrosine; uracil; Uridine; L-valine; Xanthine; xanthosine; aldehydo-D-xylose; Zinc.

Subsystem: Exchange/demand reaction